Cardiolipin Biosynthesis CL(10:0/14:1(11Z)/20:1(13Z)/24:1(11Z)) (PW004462)

Organism: Saccharomyces cerevisiae S288C
Source: YMDB

Reactions of these enzymes among the pathway's metabolites:
1. PA(10:0/14:1(11Z)) + Hydrogen Ion + Cytidine triphosphate => Pyrophosphate + CDP-DG(10:0/14:1(11Z)); enzyme: Phosphatidate cytidylyltransferase (CDS1), Phosphatidate cytidylyltransferase, mitochondrial (TAM41)
2. CDP-DG(10:0/14:1(11Z)) + Glycerol 3-phosphate => PGP(16:0/16:0) + Hydrogen Ion + Cytidine monophosphate; enzyme: CDP-diacylglycerol--glycerol-3-phosphate 3-phosphatidyltransferase (PGS1)
3. PGP(16:0/16:0) + water => phosphate + PG(16:0/16:0); enzyme: Phosphatidylglycerophosphatase GEP4, mitochondrial (GEP4)
4. PG(16:0/16:0) + CDP-DG(20:1(13Z)/24:1(11Z)) => Cytidine monophosphate + Hydrogen Ion + CL(10:0/14:1(11Z)/20:1(13Z)/24:1(11Z)); enzyme: Cardiolipin synthase (CRD1)
5. CL(10:0/14:1(11Z)/20:1(13Z)/24:1(11Z)) => 1-MLCL(0:0/16:0/16:0/16:0); enzyme: Cld1p (N1P9W4)
6. 2-MLCL(16:0/16:0/16:0/0:0) => CL(10:0/14:1(11Z)/20:1(13Z)/24:1(11Z)); enzyme: Taz1p (N1NWI7)

Proteins:
Probable 1-acyl-sn-glycerol-3-phosphate acyltransferase (SLC1, YDL052C, P33333); Glycerol-3-phosphate O-acyltransferase 1 (GPT1, YBL011W, P32784); Glycerol-3-phosphate O-acyltransferase 2 (GPT2, YKR067W, P36148); Lysophospholipid acyltransferase (ALE1, YOR175C, Q08548); CDP-diacylglycerol--glycerol-3-phosphate 3-phosphatidyltransferase (PGS1, YCL004W, P25578); Phosphatidate cytidylyltransferase (CDS1, YBR029C, P38221); Cardiolipin synthase (CRD1, YDL142C, Q07560); Lipase 5 (TGL5, YOR081C, Q12043); Lipase 4 (TGL4, YKR089C, P36165); Phosphatidylglycerophosphatase GEP4, mitochondrial (GEP4, YHR100C, P38812); Taz1p (N1NWI7); Cld1p (N1P9W4); Mitochondrial distribution and morphology protein 35 (MDM35, YKL053C-A, O60200); Mitochondrial distribution and morphology protein 10 (MDM10, YAL010C, P18409); Maintenance of mitochondrial morphology protein 1 (MMM1, YLL006W, P41800); Mitochondrial distribution and morphology protein 34 (MDM34, YGL219C, P53083); Phosphatidate cytidylyltransferase, mitochondrial (TAM41, YGR046W, P53230); Protein UPS1, mitochondrial (UPS1, YLR193C, Q05776); Lysophosphatidic acid:oleoyl-CoA acyltransferase 1 (LOA1, YPR139C, Q06508); Mitochondrial distribution and morphology protein 12 (MDM12, YOL009C, Q92328)

Metabolites:
Coenzyme A; Glycerol 3-phosphate; Pyrophosphate; LPA(16:0/0:0); Cytidine triphosphate; Palmityl-CoA; Dihydroxyacetone phosphate; Cytidine monophosphate; NADPH; NADP; hexadec-2-enoyl-CoA; palmitoyl-CoA; hydron; water; phosphate; PA(16:0/16:1(9Z)); CL(10:0/14:1(11Z)/20:1(13Z)/24:1(11Z)); 1-MLCL(0:0/16:0/16:0/16:0); 2-MLCL(16:0/16:0/16:0/0:0); CDP-DG(10:0/14:1(11Z)); CDP-DG(20:1(13Z)/24:1(11Z)); PA(10:0/14:1(11Z)); PGP(16:0/16:0); PG(16:0/16:0); Glycerone phosphate